A KEGG organism pathway
Organism: Halopseudomonas phragmitis (Prokaryotes > Bacteria > other Gammaproteobacteria > Halopseudomonas)
The steps and any description are KEGG's general ones. This genome's genes are matched to them by orthology.
Only part of this genome's gene assignments is listed here.

[Reactions]
Nitrate => Nitrite. Nitrite + Acceptor + H2O <=> Nitrate + Reduced acceptor (R00798, EC 1.7.99.-). Catalysed by assimilatory nitrate reductase catalytic subunit: BVH74_15680.

Name of this pathway: Nitrogen cycle - Halopseudomonas phragmitis
KEGG pathway ppha01310
Class: Pathway map

[Modules complete in this genome]
Assimilatory nitrate reduction, nitrate => ammonia (M00531)
